Sphingolipid metabolism in Gardnerella vaginalis
Subsystem of 2702.94 (emmamglass/bacterialvaginosis_interactions), a genome-scale metabolic model of Gardnerella vaginalis. It holds 5 reactions and 5 genes.
The model file names no subsystems; reactions are grouped by the subsystem or pathway that their identifiers have in BiGG, VMH, KEGG or MetaCyc, so a group may be only a fragment of its pathway.
Identifiers like vir:X953_15095 are KEGG genes, often of other species, which seem to stand in for this genome's matching genes.

- Sulfatide + H2O <=> Cerebroside + Sulfate + H+ in the cytosol. Sulfatide sulfohydrolase (EC 3.1.6.1, 3.1.6.8), encoded by vir:X953_15095.
- Digalactosylceramide + H2O <=> beta D-Galactose + Cerebroside in the cytosol. Digalactosylceramide galactohydrolase (EC 3.2.1.22), encoded by sij:SCIP_0052.
- LacCer + H2O <=> alpha-D-Galactose + Glucocerebroside in the cytosol. R06099 (EC 3.2.1.23), encoded by bdn:BBDE_1563 or bde:BDP_0222.
- Glucocerebroside + H2O <=> Ceramide + ALPHA-D-GLUCOSE in the cytosol. D-Glucosyl-N-acylsphingosine glucohydrolase (EC 3.2.1.45), encoded by sij:SCIP_1055.
- Sphinganine 1-phosphate <=> Phosphoethanolamine + Hexadecanal in the cytosol. Sphinganine-1-phosphate pamlmitaldehyde-lyase (EC 4.1.2.27), no gene assigned.